Gut microbiome atlas model msp_0247: Pyruvate metabolism
Organism: [Clostridium] sp. 44 14 & CAG:277 (metagenomic species pangenome msp_0247)
8 reactions.
The model file names no subsystems; reactions are grouped by the subsystem or pathway that their identifiers have in BiGG, VMH, KEGG or MetaCyc, so a group may be only a fragment of its pathway.

1. ATP:pyruvate,orthophosphate phosphotransferase (rxn00151), EC 2.7.9.1
   PPi + AMP + Phosphoenolpyruvate => ATP + Phosphate + Pyruvate + H+  (cytosol)

2. Acetyl-CoA:formate C-acetyltransferase (rxn00157), EC 2.3.1.54
   CoA + Pyruvate => Acetyl-CoA + Formate  (cytosol)

3. (S)-Malate:NADP+ oxidoreductase(oxaloacetate-decarboxylating) (rxn00159), EC 1.1.1.38, 1.1.1.39, 1.1.1.40, 4.1.1.3
   NAD + L-Malate <=> NADH + CO2 + Pyruvate  (cytosol)

4. (S)-Malate:NADP+ oxidoreductase(oxaloacetate-decarboxylating) (rxn00161), EC 1.1.1.38, 1.1.1.39, 1.1.1.40, 4.1.1.3
   NADP + L-Malate <=> NADPH + CO2 + Pyruvate  (cytosol)

5. Oxaloacetate carboxy-lyase (rxn00162), EC 4.1.1.3
   Oxaloacetate + H+ => CO2 + Pyruvate  (cytosol)

6. Acetyl phosphate phosphohydrolase (rxn00227), EC 3.6.1.7
   H2O + Acetylphosphate => Phosphate + Acetate + 2 H+  (cytosol)

7. S-(2-Hydroxyacyl)glutathione hydrolase (rxn01274), EC 3.1.2.6
   H2O + (R)-S-Lactoylglutathione => GSH + H+ + D-Lactate  (cytosol)

8. NTP:pyruvate O2-phosphotransferase (rxn01667), EC 2.7.1.40
   Phosphoenolpyruvate + NDP => Pyruvate + NTP  (cytosol)